Phosphatidylethanolamine Biosynthesis PE(20:1(11Z)/20:0) (PW168586)

Organism: Rattus norvegicus
Category: Metabolic
Propagated by homology from PW016316

Summary:
Phosphatidylethanolamines (PE) are a class of phospholipids that incorporate a phosphoric acid headgroup into a diacylglycerol backbone. They are the second most abundant phospholipid in eukaryotic cell membranes, and contrary to phosphatidylcholine, it is concentrated with phosphatidylserine in the cell membrane's inner leaflet. In Homo sapiens, there exist two phosphatidylethanolamine biosynthesis pathways. In the visualization, all enzymes that are dark green in colour are membrane-localized. The first pathway synthesizes phosphatidylethanolamine from ethanolamine via the Kennedy pathway. First, the cytosol-localized enzyme choline/ethanolamine kinase catalyzes the conversion of choline into phosphocholine. Second, choline-phosphate cytidylyltransferase, localized to the endoplasmic reticulum membrane, catalyzes the conversion of phosphocholine to CDP-choline. Last, choline/ethanolaminephosphotransferase catalyzes phosphatidylcholine biosynthesis from CDP-choline. It requires either magnesium or manganese ions as cofactors. Phosphatidylethanolamine is also synthesized from phosphatidylserine at the mitochondrial inner membrane by phosphatidylserine decarboxylase. Phosphatidylserine, itself, is synthesized using a base-exchange reaction with phosphatidylcholine. This reaction is catalyzed by phosphatidylserine synthase which is located in the endoplasmic reticulum membrane.

Proteins:
Choline/ethanolamine kinase; Choline-phosphate cytidylyltransferase B; PhosphatidylSerine SYnthase; Choline/EthanolaminePhosphoTransferase

Genes in the diagram:
Etnk2, Pcyt1b, Ptdss1, Pisd, Selenoi

Metabolites:
Adenosine diphosphate; Adenosine triphosphate; Carbon dioxide; CDP-ethanolamine; Choline; Cytidine monophosphate; Cytidine triphosphate; DG(20:1(11Z)/20:0/0:0); Ethanolamine; Hydrogen Ion; L-Serine; O-Phosphoethanolamine; PC(20:1(11Z)/20:0); PE(20:1(11Z)/20:0); Phosphatidylcholine; PS(20:1(11Z)/20:0); Pyrophosphate

Reactions among these elements:
1. Ethanolamine + Adenosine triphosphate => O-Phosphoethanolamine + Adenosine diphosphate + Hydrogen Ion; catalyst: Choline/ethanolamine kinase (Chka)
2. CDP-ethanolamine + DG(20:1(11Z)/20:0/0:0) => Cytidine monophosphate + PE(20:1(11Z)/20:0); catalyst: Choline/ethanolaminephosphotransferase
3. PC(20:1(11Z)/20:0) + L-Serine => Choline + PS(20:1(11Z)/20:0); catalyst: Phosphatidylserine synthase
4. PS(20:1(11Z)/20:0) => PE(20:1(11Z)/20:0) + Carbon dioxide; catalyst: Phosphatidylserine decarboxylase